One subsystem of 47839.7 (emmamglass/ProbioticsAndWomensHealth), a genome-scale metabolic model of Mycobacterium triplex: 17 reactions and 17 genes.
The model file names no subsystems; reactions are grouped by the subsystem or pathway that their identifiers have in BiGG, VMH, KEGG or MetaCyc, so a group may be only a fragment of its pathway.
Identifiers like mul:MUL_1691 are KEGG genes, often of other species, which seem to stand in for this genome's matching genes.

1. rxn03260, EC 2.1.1.6
   2-OH-Estradiol + S-Adenosyl-L-methionine <-> 2-Methoxyestradiol-17beta + S-Adenosyl-homocysteine + H+  (cytosol)
   Genes: mul:MUL_1691 or mchi:AN480_15215

2. S-Adenosyl-L-Methionine:2-Hydroxyestrone O-Methyltransferase, EC 2.1.1.6
   2-Hydroxyestrone + S-Adenosyl-L-methionine <-> 2-Methoxyestrone + S-Adenosyl-homocysteine + H+  (cytosol)
   Genes: mul:MUL_1691 or mchi:AN480_15215

3. Estrone 3-sulfate sulfohydrolase, EC 3.1.6.1, 3.1.6.2
   Estrone 3-sulfate + H2O -> Estrone + Sulfate + H+  (cytosol)
   Genes: bcv:Bcav_0569 or vir:X953_15095

4. Cortol:NAD+ oxidoreductase, EC 1.1.1.53
   Cortol + NAD <-> Urocortisol + NADH + H+  (cytosol)
   Genes: agy:ATC03_16405 or mfj:MFLOJ_03720 or mfj:MFLOJ_31740 or mshg:MSG_00321 or mxe:MYXE_24870 or aak:AA2016_6632 or pmad:BAY61_17870

5. Cortolone:NAD+ oxidoreductase, EC 1.1.1.53
   Cortolone + NAD <-> Urocortisone + NADH + H+  (cytosol)
   Genes: agy:ATC03_16405 or mfj:MFLOJ_03720 or mfj:MFLOJ_31740 or mshg:MSG_00321 or mxe:MYXE_24870 or aak:AA2016_6632 or pmad:BAY61_17870

6. 3Alpha,20Alpha,21-Trihydroxy-5Beta-Pregnane-11-One:Nad+ Oxidoreductase, EC 1.1.1.53
   3alpha,20alpha,21-Trihydroxy-5beta-pregnane-11-one + NAD <-> 5beta-Pregnane-3alpha,21-diol-11,20-dione + NADH + H+  (cytosol)
   Genes: agy:ATC03_16405 or mfj:MFLOJ_03720 or mfj:MFLOJ_31740 or mshg:MSG_00321 or mxe:MYXE_24870 or aak:AA2016_6632 or pmad:BAY61_17870

7. Pregnanediol:NAD+ oxidoreductase, EC 1.1.1.53
   Diol + NAD <-> 3alpha-Hydroxy-5beta-pregnane-20-one + NADH + H+  (cytosol)
   Genes: agy:ATC03_16405 or mfj:MFLOJ_03720 or mfj:MFLOJ_31740 or mshg:MSG_00321 or mxe:MYXE_24870 or aak:AA2016_6632 or pmad:BAY61_17870

8. 11-Deoxycortisol delta5-delat4-isomerase, EC 1.1.1.145, 5.3.3.1
   Cortodoxone + NADH + H+ <-> 17alpha,21-Dihydroxypregnenolone + NAD  (cytosol)
   Genes: mfj:MFLOJ_41750 or mxe:MYXE_41080 or mfj:MFLOJ_49700 or msa:Mycsm_05758 or mfj:MFLOJ_41130

9. 3Beta-Hydroxyandrost-5-En-17-One:Nad+ 3-Oxidoreductase/Delta5-Delta-4 Isomerase, EC 1.1.1.145, 5.3.3.1
   DHA + NAD <-> Androstenedione + NADH + H+  (cytosol)
   Genes: mfj:MFLOJ_41750 or mxe:MYXE_41080 or mfj:MFLOJ_49700 or msa:Mycsm_05758 or mfj:MFLOJ_41130

10. Testosterone delta5-delat4-isomerase, EC 1.1.1.145, 5.3.3.1
   Testosterone + NADH + H+ <-> Androstenediol + NAD  (cytosol)
   Genes: mfj:MFLOJ_41750 or mxe:MYXE_41080 or mfj:MFLOJ_49700 or msa:Mycsm_05758 or mfj:MFLOJ_41130

11. 16alpha-Hydroxyandrost-4-ene-3,17-dione delta5-delat4-isomerase, EC 1.1.1.145, 5.3.3.1
   4-Androsten-16alpha-ol-3,17-dione + NADH + H+ <-> 16alpha-Hydroxydehydroepiandrosterone + NAD  (cytosol)
   Genes: mfj:MFLOJ_41750 or mxe:MYXE_41080 or mfj:MFLOJ_49700 or msa:Mycsm_05758 or mfj:MFLOJ_41130

12. Pregnenolone:NAD+ 3-oxidoreductase, EC 1.1.1.145, 5.3.3.1
   Pregnenolone + NAD <-> Progesterone + NADH + H+  (cytosol)
   Genes: mfj:MFLOJ_41750 or mxe:MYXE_41080 or mfj:MFLOJ_49700 or msa:Mycsm_05758 or mfj:MFLOJ_41130

13. 5alpha-pregnane-3,20-dione:NADP+ 5-oxidoreductase, EC 1.3.1.22, 1.3.1.30
   5alpha-Pregnane-3,20-dione + NADP <-> NADPH + H+ + Progesterone  (cytosol)
   Genes: lla:L176238

14. Cortisol delta5-delat4-isomerase, EC 1.1.1.145, 5.3.3.1
   Cortisol + NADH + H+ <-> 11beta,17alpha,21-Trihydroxypregnenolone + NAD  (cytosol)
   Genes: mfj:MFLOJ_41750 or mxe:MYXE_41080 or mfj:MFLOJ_49700 or msa:Mycsm_05758 or mfj:MFLOJ_41130

15. 21-Hydroxypregnenolone:NAD+ 3-oxidoreductase, EC 1.1.1.145, 5.3.3.1
   21-Hydroxypregnenolone + NAD <-> DOC + NADH + H+  (cytosol)
   Genes: mfj:MFLOJ_41750 or mxe:MYXE_41080 or mfj:MFLOJ_49700 or msa:Mycsm_05758 or mfj:MFLOJ_41130

16. 5alpha-Dihydrodeoxycorticosterone:NADP+ 5-oxidoreductase, EC 1.3.1.30
   NADPH + H+ + DOC <-> Allopregnane-21-ol-3,20-dione + NADP  (cytosol)
   Genes: lla:L176238

17. 17alpha-Hydroxypregnenolone:NAD+ 3-oxidoreductase, EC 1.1.1.145, 5.3.3.1
   17alpha-Hydroxypregnenolone + NAD <-> 17alpha-Hydroxyprogesterone + NADH + H+  (cytosol)
   Genes: mfj:MFLOJ_41750 or mxe:MYXE_41080 or mfj:MFLOJ_49700 or msa:Mycsm_05758 or mfj:MFLOJ_41130

Subsystem: Steroid hormone biosynthesis